1496.16375.PATRIC.KEGGprot.bhi (csbl/cdifficile_diet_interactions): Reactions with no subsystem
Organism: an organism or community that the file does not name
106 reactions and 185 genes.
Gene identifiers with a prefix, such as kst:KSMBR1_2007, appear to be sequence matches in KEGG and can belong to other species.

1. 3'(2'),5'-BISPHOSPHATE-NUCLEOTIDASE-RXN (rxn32810_c), EC 3.1.3.7
   Adenosine 3-5-bisphosphate + H2O → Phosphate + AMP  (cytosol)
   Genes: kst:KSMBR1_2007 or oho:Oweho_1258 or cdc:CD196_1175 or dal:Dalk_2742 or txy:Thexy_1257

2. N-Acetylmuramoyl-Ala amidohydrolase (rxn02875_c), EC 3.5.1.28
   N-Acetylmuramoyl-Ala + H2O ⇌ N-Acetyl-D-muramoate + L-Alanine  (cytosol)
   Genes: cbol:CGC65_22710 or ctyk:CTK_C04630 or cpo:COPRO5265_1143 or roc:HF520_02550 or pek:FFJ24_018405 or cdf:CD630_18980 or pdc:CDIF630_02416 or cdf:CD630_35630 or ctyk:CTK_C04620 or bacq:DOE78_23035 or cno:NT01CX_2157 or dtn:DTL3_1149 or cdc:CD196_0734 or meku:HUW50_01510 or bacy:QF06_16205 or csq:CSCA_5254 or eat:EAT1b_2208 or cth:Cthe_0605 or mas:Mahau_2804 or cdrk:B9W14_18950 or cbk:CLL_A3205 or ddr:Deide_2p01850 or aur:HMPREF9243_1865 or micg:GJV80_20440 or phx:KGNDJEFE_00736 or pdc:CDIF630_03047 or carg:RSJ17_10895 or pdc:CDIF630_03024 or aqt:FN924_06715 or cdf:CD630_01060 or cdc:CD196_2625 or cdc:CD196_1488

3. Protein biosynthesis (protein_rxn)
   0.5 L-Isoleucine + 0.05 L-Tryptophan + 0.5 L-Alanine + 0.25 L-Arginine + 0.5 L-Asparagine + 0.5 L-Aspartate + 0.05 L-Cysteine + 0.25 L-Glutamine + 0.5 L-Glutamate + 0.5 Glycine + 0.05 L-Histidine + 0.5 L-Leucine + 0.5 L-Lysine + 0.25 L-Methionine + 0.5 L-Phenylalanine + 0.25 L-Proline + 0.5 L-Serine + 0.5 L-Threonine + 0.25 L-Tyrosine + 0.5 L-Valine + H2O + 20 ATP → Protein biosynthesis + 20 ADP + 20 Phosphate  (cytosol)

4. Biomass Reaction (biomass_GmPos)
   0.4 Protein biosynthesis + 0.15 RNA transcription + 0.05 DNA replication + 0.05 Lipid + 0.2 Cell Wall polymer + 0.2 Cofactor Pool + 20 H2O + 20 ATP → Biomass + 20 ADP + 20 Phosphate  (cytosol)

5. ATP:adenylylsulfate 3'-phosphotransferase (rxn03372_c), EC 2.7.1.25
   Adenylylselenate + ATP ⇌ 3'-Phosphoadenylylselenate + ADP + H+  (cytosol)
   Genes: dvn:HQ394_03370 or cace:CACET_c13400 or siw:GH266_22410 or azz:DEW08_13305 or rpd:RPD_1153 or age:AA314_06455

6. Pled (rxn26310_c), EC 2.7.7.65
   2 GTP ⇌ cdiGMP + 2 PPi + 2 H+  (cytosol)
   Genes: mpz:Marpi_0688 or mpli:E1742_00420 or hebr:AEBR_0662 or mmaz:MmTuc01_3093 or clj:CLJU_c28290 or mbu:Mbur_2108 or wen:wHa_01880 or pseg:D3H65_14115 or nap:C3L23_05350 or afl:Aflv_1936 or mev:Metev_1159 or mfz:AOB57_012800 or aell:AELL_1564 or cck:Ccar_23495 or mbu:Mbur_1899 or emt:CPZ25_011810 or orm:HTY61_05640 or taf:THA_710 or gph:GEMMAAP_03145 or tjr:TherJR_1765 or mzi:HWN40_06070 or gtl:EP073_00665 or cpaf:C6V80_04745 or cthd:CDO33_10005 or csq:CSCA_1944 or nap:C3L23_00405 or gpa:GPA_18190 or mgm:Mmc1_2943 or aar:Acear_0873 or cdrk:B9W14_01885 or pdc:CDIF630_00650 or ome:OLMES_3581 or ptn:PTRA_a3180 or amyt:AMYT_2173 or cthd:CDO33_06605 or kst:KSMBR1_1896 or mpy:Mpsy_3013 or jal:BZG29_19220 or acp:A2cp1_2397 or pht:BLM14_10260 or brn:D1F64_13535 or ahs:AHALO_0538 or gba:J421_2715 or ddf:DEFDS_0740 or mls:MSLAZ_1145

7. Phosphodiesterase (Misleading) (rxn26073_c), EC 3.1.4.52
   H2O + cdiGMP ⇌ 5'-Phosphoguanylyl(3'->5')guanosine + H+  (cytosol)
   Genes: enf:AKI40_0896 or ksc:CD178_02739 or kna:B0W47_00965 or pzu:PHZ_c0552 or cko:CKO_00437 or enr:H650_10540 or vcx:VAA049_1151

8. 6-Phospho-Beta-D-Glucosyl-(1->4)-D-Glucose 6-Phosphoglucohydrolase (rxn15078_c), EC 3.2.1.86
   cellobiose 6-phoshate + H2O ⇌ beta-D-Glucose + beta-D-Glucose 6-phosphate  (cytosol)
   Genes: cdf:CD630_31150 or cdc:CD196_2927 or pdc:CDIF630_03362 or cdf:CD630_31360 or cdc:CD196_2731 or cdf:CD630_31240 or cdf:CD630_30950 or cdf:CD630_08180 or cdc:CD196_0374

9. 2-oxoglutarate synthase (rxn31312_c), EC 1.2.7.3
   CO2 + H+ + Succinyl-CoA + Reducedferredoxin ⇌ 2-Oxoglutarate + CoA + Oxidizedferredoxin  (cytosol)
   Genes: cdf:CD630_01170 or pdc:CDIF630_02671 or pfu:PF1771 or pdc:CDIF630_02672 or cdf:CD630_01160 or pdc:CDIF630_02670 or cdf:CD630_21970 or cdf:CD630_21991 or cdf:CD630_21980 or cdf:CD630_01150 or pdc:CDIF630_02431 or cdf:CD630_01180 or pdc:CDIF630_02669

10. NADH:(quinone-acceptor) oxidoreductase (rxn06429_c), EC 1.6.5.2
   Vitamin K + NADH + H+ ⇌ Reduced Vitamin K + NAD  (cytosol)
   Genes: dwd:DSCW_49790 or rpj:N234_36945 or cdc:CD196_1330 or dat:HRM2_16600 or dto:TOL2_C35980 or cdf:CD630_08100 or mhi:Mhar_2273 or bbp:BBPR_1114

11. Hydrogen Sulfide Nadp Oxidoreductase (rxn31408_c)
   H2S + 3 H2O + NADP ⇌ NADPH + 5 H+ + Sulfite  (cytosol)
   Genes: cdf:CD630_22310 or tsh:Tsac_1655 or cdf:CD630_22330 or cdf:CD630_22320

12. O3-Acetyl-L-serine acetate-lyase (adding hydrogen sulfide) (rxn33241_c), EC 2.5.1.47, 2.5.1.49
   H2S2O3 + O-Acetyl-L-serine + trdrd ⇌ Acetate + H+ + Sulfite + L-Cysteine + trdox  (cytosol)
   Genes: pfla:Pflav_073950 or cdf:CD630_16650 or cdf:CD630_18250 or cdf:CD630_15940

13. Citrate Oxaloacetate-Lyase (Forming Acetate From The Pro-S Carboxymethyl Group Of Citrate) (rxn00265_c), EC 4.1.3.6
   Citrate ⇌ Acetate + Oxaloacetate  (cytosol)
   Genes: rhb:NY08_5174

14. Se-Adenosylselenohomocysteine hydrolase (rxn03378_c), EC 3.3.1.1
   Se-Adenosylselenohomocysteine + H2O ⇌ Selenohomocysteine + Adenosine  (cytosol)
   Genes: prg:RB151_009590

15. 4-(phosphonooxy)threonine:NAD oxidoreductase (rxn11663_c), EC 1.1.1.262
   NAD + 4-(Phosphonooxy)-threonine → NADH + CO2 + 3-Amino-2-oxopropyl phosphate  (cytosol)
   Genes: rhj:HZY79_12550

16. Cyanoglycoside glucohydrolase (rxn32425_c), EC 3.2.1.21
   Cyanoglycoside + H2O ⇌ Cyanohydrin + D-Glucose  (cytosol)
   Genes: now:GBF35_11770 or noa:BKM31_32915

17. B-Galactosidase (rxn29965_c), EC 3.2.1.108, 3.2.1.23
   Galactose + D-Glucose → LACT + H2O  (cytosol)
   Genes: mbas:ALGA_0699

18. [enzyme]-S-sulfanylcysteine:tRNA-uridine sulfurtransferase(ATP-hydrolysing) (rxn14132_c), EC 2.8.1.4
   tRNA uridine + C15812 + ATP ⇌ tRNA containing s2U + C15811 + PPi + AMP  (cytosol)
   Genes: pdc:CDIF630_01434 or rxy:Rxyl_1354

19. 2-Propyn-1-al:NAD+ oxidoreductase (rxn32956_c), EC 1.2.1.3
   2-Propyn-1-al + H2O + NAD ⇌ Propynoate + NADH + 2 H+  (cytosol)
   Genes: cdf:CD630_22060

20. CTP:tRNA cytidylyltransferase (rxn16221_c), EC 2.7.7.72
   CTP + tRNA with a 3' cytidine ⇌ tRNA with a 3' CC + PPi + H+  (cytosol)
   Genes: taci:TDSAC_1224 or cdc:CD196_2312 or carg:RSJ17_11065

21. ATP:tRNA adenylyltransferase (rxn16223_c), EC 2.7.7.72
   tRNA with a 3' CC + ATP ⇌ tRNA with a 3' CCA end + PPi + H+  (cytosol)
   Genes: taci:TDSAC_1224 or cdc:CD196_2312 or carg:RSJ17_11065

22. UDP-N-acetyl-D-glucosamine:protein-O-beta-N-acetyl-D-glucosaminyl transferase (rxn16520_c), EC 2.4.1.255
   [Protein]-L-serine + UDP-N-acetylglucosamine ⇌ [Protein]-3-O-(N-acetyl-D-glucosaminyl)-L-serine + UDP  (cytosol)
   Genes: aba:Acid345_4728

23. Cytochrome C Oxidase (rxn33884_c), EC 1.7.2.1, 1.9.3.1
   4 Cytochrome c2+ + O2 + 4 H+ ⇌ 4 Cytochrome c3+ + 2 H2O  (cytosol)
   Genes: hhy:Halhy_4875

24. Diphthine:ammonia ligase (ADP-forming) (rxn06425_c), EC 6.3.1.14, 6.3.2.22
   Diphthine + ATP + NH3 ⇌ Diphthamide + ADP + Phosphate + H+  (cytosol)
   Genes: pdc:CDIF630_01578

25. Monocarboxylic acid amide amidohydrolase (rxn06522_c), EC 3.5.1.4
   Monocarboxylic acid amide + H2O ⇌ Carboxylic acid + NH3  (cytosol)
   Genes: fbt:D770_25305 or lagg:B0E33_10030

26. tRNA-guanine:queuine tRNA-ribosyltransferase (rxn06485_c), EC 2.4.2.29
   Base Q + tRNA guanine ⇌ tRNA queuine + Guanine  (cytosol)
   Genes: cdf:CD630_28020 or psf:PSE_3210

27. Sterol Nadph Oxygen Oxidoreductase 14 Methyl Cleaving (rxn31478_c)
   2 Obtusifoliol + 2 NADPH + 3 O2 → 2 delta8,14 -Sterol + 2 H2O + 2 NADP + 2 Formate + 4 H+  (cytosol)
   Genes: mmob:F6R98_20975

28. Lanosterol Nadph Oxygen Oxidoreductase 14 Methyl Cleaving (rxn31477_c)
   2 Lanosterol + 2 NADPH + 3 O2 → 2 4,4-Dimethyl-5alpha-cholesta-8,14,24-trien-3beta-ol + 2 H2O + 2 NADP + 2 Formate + 4 H+  (cytosol)
   Genes: mmob:F6R98_20975

29. Histidinol dehydrogenase (rxn28381_c), EC 1.1.1.23
   H2O + 2 NAD + L-Histidinol ⇌ 2 NADH + 3 H+ + L-Histidine  (cytosol)
   Genes: cdf:CD630_15820

30. precorrin-6Y C5,15-methyltransferase (decarboxylating) (rxn04051_c), EC 2.1.1.132
   2 S-Adenosyl-L-methionine + Cobalt-precorrin 6B ⇌ Cobalt-precorrin 8 + CO2 + 2 S-Adenosyl-homocysteine + H+  (cytosol)
   Genes: cdf:CD630_34280 or cdf:CD630_34270 or mfs:MFS40622_0928

31. (5-L-Glutamyl)-Peptide:Se-Methylselenocysteine 5-Glutamyltransferase (rxn06817_c), EC 2.3.2.2
   Se-Methylselenocysteine + (5-L-Glutamyl)-peptide ⇌ 5-L-Glutamyl-Se-methylselenocysteine + Peptide  (cytosol)
   Genes: hpaz:K756_11830 or cdf:CD630_15340

32. gamma-glutamyltranspeptidase family protein (rxn31675_c), EC 2.3.2.2
   Leukotriene C4 + H2O ⇌ LTD4 + 2-Aminoglutaric acid  (cytosol)
   Genes: hpaz:K756_11830 or cdf:CD630_15340

33. Gamma Glutamyl Beta Aminopropiononitrile Amidohydrolase (rxn31443_c)
   2-Aminoglutaric acid + H+ + L-3-Cyanoalanine → gamma-Glutamyl-3-aminopropiononitrile + H2O + CO2  (cytosol)
   Genes: hpaz:K756_11830 or cdf:CD630_15340

34. rxn03282 (rxn03282_c), EC 1.1.1.1
   5beta-Cholestane-3alpha,7alpha,26-triol + NAD ⇌ NADH + H+ + 3alpha,7alpha-Dihydroxy-5beta-cholestan-26-al  (cytosol)
   Genes: toc:Toce_0214

35. 3alpha,7alpha-Dihydroxy-5beta-cholestan-26-al:NAD+ oxidoreductase (rxn33557_c), EC 1.2.1.3
   3alpha,7alpha-Dihydroxy-5beta-cholestan-26-al + H2O + NAD ⇌ 3alpha,7alpha-Dihydroxy-5beta-cholestanate + NADH + 2 H+  (cytosol)
   Genes: cdf:CD630_22060

36. (S)-2-Aceto-2-hydroxybutanoate pyruvate-lyase (carboxylating) (rxn31792_c), EC 2.2.1.6
   2-Hydroxyethyl-ThPP + 2-Oxobutyrate ⇌ TPP + 2-Aceto-2-hydroxybutanoate  (cytosol)
   Genes: cdf:CD630_15660

37. 2-Acetolactate pyruvate-lyase (carboxylating) (rxn33391_c), EC 2.2.1.6
   Pyruvate + 2-Hydroxyethyl-ThPP ⇌ TPP + ALCTT  (cytosol)
   Genes: cdf:CD630_15660

38. Atp:L-Selenomethione S-Adenosyltransferase (rxn03264_c), EC 2.5.1.6
   H2O + ATP + Selenomethionine ⇌ Se-Adenosylselenomethionine + Phosphate + PPi + H+  (cytosol)
   Genes: cdf:CD630_01300

39. dTDPglucose 4-epimerase (rxn32605_c), EC 5.1.3.2
   dTDPglucose ⇌ dTDP-galactose  (cytosol)
   Genes: cdc:CD196_2555

40. UDP-glucose:ditrans,octacis-undecaprenyl-phosphate glucose phosphotransferase (rxn16485_c), EC 2.7.8.31
   (2Z,6Z,10Z,14Z,18Z,22Z,26Z,30Z,34E,38E)-3,7,11,15,19,23,27,31,35,39,43-undecamethyltetratetraconta-2,6,10,14,18,22,26,30,34,38,42-undecaen-1-yl phosphate + UDP-glucose ⇌ alpha-D-Glucopyranosyl-diphospho-ditrans,octacis-undecaprenol + UMP  (cytosol)
   Genes: pbor:BSF38_00473

41. Nicotinate Nucleotide Pyrophosphate Phosphoribosyltransferase Carboxylating (rxn31437_c)
   3 Quinolinate + H+ + 5 PRPP → 6 PPi + 13 CO + 3 Nicotinate ribonucleotide  (cytosol)
   Genes: pdc:CDIF630_02610

42. acetyl-CoA:corrinoid protein O-acetyltransferase (rxn12080_c), EC 2.3.1.169
   Acetyl-CoA + 2 H+ + Corrinoid ⇌ CoA + CO + Methylcorrinoid  (cytosol)
   Genes: cdf:CD630_07280

43. ATP:N-acetyl-D-glucosamine 1-phosphotransferase (rxn15882_c), EC 2.7.1.162
   ATP + N-Acetyl-beta-D-glucosamine ⇌ 2-acetamido-2-deoxy-1-O-phosphonato-alpha-D-glucopyranose + ADP + H+  (cytosol)
   Genes: rtr:RTCIAT899_CH00165 or mro:MROS_1678

44. Purine-Nucleoside:Phosphate Ribosyltransferase (rxn01684_c), EC 2.4.2.1
   Purine + Ribose 1-phosphate → Nebularine + Phosphate  (cytosol)
   Genes: cdc:CD196_1084 or ols:Olsu_1422

45. Dihydrolipoamide Dehydrogenase (rxn38078_c), EC 1.8.1.4
   NAD + Dihydrolipoamide ⇌ NADH + H+ + Lipoamide  (cytosol)
   Genes: cdf:CD630_00390 or cdc:CD196_0040 or cdf:CD630_07230

46. 3-Methyl-2-Oxobutanoate:Lipoamide Oxidoreductase(Decarboxylating And Acceptor-2-Methylpropanoylating) (rxn30541_c), EC 1.2.4.4
   Lipoamide + H+ + 3-Methyl-2-oxobutanoate → S-(2-Methylpropionyl)-dihydrolipoamide + CO2  (cytosol)
   Genes: vbs:EGM51_15505

47. 2-oxoisovalerate dehydrogenase, putative / 3-methyl-2-oxobutanoate dehydrogenase, putative / branched-chain alpha-keto acid dehydrogenase E1 alpha subunit, putative (rxn31250_c), EC 1.2.4.4
   2-Oxo-3-methylvalerate + H+ + Lipoamide ⇌ S-(2-Methylbutanoyl)-dihydrolipoamide + CO2  (cytosol)
   Genes: vbs:EGM51_15505

48. PYRUVATEDECARB-RXN (rxn38276_c), EC 1.2.4.1
   Pyruvate + H+ + Lipoamide → CO2 + S-Acetyldihydrolipoamide  (cytosol)
   Genes: lgo:JCM16774_1759 or scp:HMPREF0833_10513

49. Aconitate Hydratase, Glyoxysome (rxn35518_c), EC 4.2.1.3
   Citrate ⇌ Isocitrate  (cytosol)
   Genes: cdf:CD630_08330

50. 2-dehydro-L-idonate:NADP+ 5-oxidoreductase (rxn15833_c), EC 1.1.1.274
   2-Dehydro-D-galactonate + NADP ⇌ 2,5-diketo-D-gluconate + NADPH + H+  (cytosol)
   Genes: lln:LLNZ_06455

51. Udp Glucose Nad 6 Oxidoreductase (rxn31394_c)
   H2O + NAD + UDP-glucose → UDPglucuronate + NADH + 4 H+  (cytosol)
   Genes: cdf:CD630_27710

52. Glycodeoxycholate amidohydrolase (rxn03094_c), EC 3.5.1.24
   Glycodeoxycholate + H2O ⇌ Deoxycholate + Glycine  (cytosol)
   Genes: micb:MicB006_2476

53. Taurodeoxycholate amidohydrolase (rxn03095_c), EC 3.5.1.24
   Taurodeoxycholate + H2O ⇌ Taurine + Deoxycholate  (cytosol)
   Genes: micb:MicB006_2476

54. Fructokinase (rxn33497_c), EC 2.7.1.1, 2.7.1.4
   ATP + D-Fructose ⇌ ADP + H+ + D-fructose-6-phosphate  (cytosol)
   Genes: cdc:CD196_1726

55. Methanol Hydrogen Peroxide Oxidoreductase (rxn31397_c), EC 1.11.1.21, 1.11.1.6, 1.11.1.7
   Methanol + H2O2 → 2 H2O + Formaldehyde  (cytosol)
   Genes: rsa:RSal33209_0845

56. alcohol dehydrogenase [NAD(P)+] (rxn36076_c), EC 1.1.1.71
   Fenchyl alcohol + NADP + H+ ⇌ (S)-(-)-Citronellal + NADPH  (cytosol)

57. Aldehyde Dehydrogenase [Nad(P)+] (rxn36503_c), EC 1.2.1.5
   H2O + NADP + (S)-(-)-Citronellal ⇌ Decanoate + NADPH  (cytosol)

58. diacylglycerol kinase (n-C16:0) (rxn34879_c), EC 2.7.1.107
   1,2-Diacyl-sn-glycerol dihexadecanoyl + ATP ⇌ 1,2-dihexadecanoyl-sn-glycerol 3-phosphate + ADP  (cytosol)

59. Phospholipase A1 (phosphatidate, n-C16:0) (periplasm) (rxn09126_c), EC 3.1.1.32
   H2O + 1,2-dihexadecanoyl-sn-glycerol 3-phosphate ⇌ 2-hexadecanoyl-sn-glycerol 3-phosphate + H+ + Palmitate  (cytosol)

60. Lysophospholipase L2 (2-acylglycerophosphotidate, n-C16:0) (rxn08820_c), EC 3.1.1.5
   H2O + 2-hexadecanoyl-sn-glycerol 3-phosphate ⇌ 2 H+ + Glycerol-3-phosphate + Palmitate  (cytosol)

61. Phosphatidylglycerol synthase (n-C14:0) (rxn09109_c), EC 2.7.8.5
   CDP-1,2-ditetradecanoylglycerol + Glycerol-3-phosphate ⇌ Phosphatidylglycerophosphate ditetradecanoyl + CMP  (cytosol)

62. Lipid composition (lipid_rxn)
   0.005 Phosphatidylglycerol dioctadecanoyl + 0.005 Diglucosyl-1,2 dipalmitoylglycerol + 0.005 Diglucosyl-1,2 dimyristoylglycerol + 0.005 Monoglucosyl-1,2 dimyristoylglycerol + 0.005 Phosphatidylglycerophosphate ditetradecanoyl + 0.005 Phosphatidylglycerophosphate dihexadecanoyl + 0.005 Monoglucosyl-1,2 dipalmitoylglycerol → Lipid  (cytosol)

63. Phosphatidylglycerol synthase (n-C16:0) (rxn09111_c), EC 2.7.8.5
   CDP-1,2-dihexadecanoylglycerol + Glycerol-3-phosphate ⇌ Phosphatidylglycerophosphate dihexadecanoyl + CMP  (cytosol)

64. Lysophospholipase L1 (2-acylglycerophosphotidate, n-C18:0) (periplasm) (rxn08801_c), EC 3.1.1.5
   H2O + 1-octadecanoyl-sn-glycerol 3-phosphate ⇌ H+ + Glycerol-3-phosphate + ocdca  (cytosol)

65. Lysophospholipase L1 (2-acylglycerophosphotidate, n-C14:0) (periplasm) (rxn08797_c), EC 3.1.1.5
   1-tetradecanoyl-sn-glycerol 3-phosphate + H2O ⇌ H+ + Glycerol-3-phosphate + Myristic acid  (cytosol)

66. Phospholipase A2 (phosphatidate, n-C14:0) (periplasm) (rxn09145_c), EC 3.1.1.4
   H2O + 1,2-ditetradecanoyl-sn-glycerol 3-phosphate ⇌ 2 H+ + Myristic acid + 1-tetradecanoyl-sn-glycerol 3-phosphate  (cytosol)

67. Phospholipase A2 (phosphatidate, n-C18:0) (periplasm) (rxn09149_c), EC 3.1.1.4
   1,2-dioctadecanoyl-sn-glycerol 3-phosphate + H2O ⇌ 1-octadecanoyl-sn-glycerol 3-phosphate + 2 H+ + ocdca  (cytosol)

68. CDP-Diacylglycerol pyrophostatase (n-C16:0) (rxn08202_c), EC 3.6.1.26
   CDP-1,2-dihexadecanoylglycerol + H2O ⇌ CMP + H+ + 1,2-dihexadecanoyl-sn-glycerol 3-phosphate  (cytosol)

69. DNA replication (dna_rxn)
   dATP + 0.5 dCTP + TTP + 0.5 dGTP + 4 ATP + H2O → DNA replication + 4 ADP + 4 Phosphate + PPi  (cytosol)

70. Teichoic acid biosynthesis (teichoicacid_rxn)
   N-Acetyl-beta-D-mannosaminyl-1,4-N-acetyl-D- glucosaminyldiphosphoundecaprenol + CDPglycerol → Teichoic acid + CMP  (cytosol)

71. Gram positive cell wall biosynthesis (GmPos_cellwall)
   1.5 generic peptidoglycan (mass) + 0.05 Teichoic acid → Cell Wall polymer  (cytosol)

72. palmitoyl-UDP-glucosyltransferase (monoglucosyl) (rxn10280_c)
   UDP-glucose + 1,2-Diacyl-sn-glycerol dihexadecanoyl ⇌ Monoglucosyl-1,2 dipalmitoylglycerol + UDP  (cytosol)

73. palmitoyl-UDP-glucosyltransferase (diglucosyl) (rxn10271_c)
   UDP-glucose + Monoglucosyl-1,2 dipalmitoylglycerol ⇌ UDP + Diglucosyl-1,2 dipalmitoylglycerol  (cytosol)

74. 4-amino-2-methyl-5-phosphomethylpyrimidine synthetase (rxn10095_c)
   H2O + AIR → 2 Formate + 4 H+ + 4-Amino-5-phosphomethyl-2-methylpyrimidine  (cytosol)

75. Deoxycytidine kinase (rxn38868_c), EC 2.7.1.74
   ATP + Deoxycytidine → H+ + dCMP + dGDP  (cytosol)

76. Deoxycytidine kinase (rxn38867_c), EC 2.7.1.74
   dGTP + Deoxycytidine ⇌ ADP + H+ + dCMP  (cytosol)

77. mevalonate kinase (gtp) (rxn09615_c)
   Mevalonic acid + GTP ⇌ 5-phosphomevalonate + GDP + H+  (cytosol)

78. Sodium Pump (rxn18910_c), EC 3.6.3.9, 7.2.2.l
   H2O [extracellular] + 2 K+ [extracellular] + 3 Na+ [extracellular] + ATP [cytosol] ⇌ ADP [cytosol] + Phosphate [cytosol] + H+ [cytosol] + 2 K+ [cytosol] + 3 Na+ [cytosol]

79. Protoporphyrinogen oxidase (rxn32239_c), EC 1.3.3.4
   3 O2 + 6 H+ + ProtoporphyrinogenIX ⇌ 6 H2O + Protoporphyrin  (cytosol)

80. protoporphyrinogen oxidase (anaerobic) (rxn09180_c), EC 1.3.3.4
   3 Fumarate + ProtoporphyrinogenIX ⇌ 3 Succinate + Protoporphyrin  (cytosol)

81. nitrite oxidase (rxn14184_c)
   O2 + 2 Nitrite → 2 H+ + 2 Nitrate  (cytosol)

82. CDP-Diacylglycerol pyrophostatase (n-C14:0) (rxn08200_c), EC 3.6.1.26
   CDP-1,2-ditetradecanoylglycerol + H2O ⇌ 1,2-ditetradecanoyl-sn-glycerol 3-phosphate + CMP + H+  (cytosol)

83. diacylglycerol kinase (n-C14:0) (rxn08295_c), EC 2.7.1.107
   ATP + 1,2-Diacyl-sn-glycerol ditetradecanoyl ⇌ ADP + 1,2-ditetradecanoyl-sn-glycerol 3-phosphate  (cytosol)

84. 4-Aminobenzoate Hydroxylase (rxn18920_c), EC 1.14.13.27
   O2 + 2 H+ + ABEE + NADH-P-OR-NOP ⇌ H2O + CO2 + p-Aminophenol + NAD(P)+  (cytosol)

85. RNA transcription (rna_rxn)
   0.5 CTP + 0.5 UTP + 2 ATP + 0.5 GTP + H2O → RNA transcription + 2 ADP + 2 Phosphate + PPi  (cytosol)

86. myristoyl-UDP-glucosyltransferase (monoglucosyl) (rxn10281_c)
   1,2-Diacyl-sn-glycerol ditetradecanoyl + UDP-glucose ⇌ UDP + Monoglucosyl-1,2 dimyristoylglycerol  (cytosol)

87. myristoyl-UDP-glucosyltransferase (diglucosyl) (rxn10272_c)
   UDP-glucose + Monoglucosyl-1,2 dimyristoylglycerol ⇌ UDP + Diglucosyl-1,2 dimyristoylglycerol  (cytosol)

88. Peptidoglycan synthesis (peptidoglycan_rxn)
   Undecaprenyl-diphospho-N-acetylmuramoyl-(N-acetylglucosamine)-L-alanyl-gamma-D-glutamyl-L-lysyl-D-alanyl-D-alanine + Undecaprenyl-diphospho-N-acetylmuramoyl--N-acetylglucosamine-L-ala-D-glu-meso-2-6-diaminopimeloyl-D-ala-D-ala + 4 ATP + H2O → generic peptidoglycan (mass) + Bactoprenyl diphosphate + 0.5 D-Alanine + 4 ADP + 4 Phosphate  (cytosol)

89. biotin carboxylase (rxn34708_c), EC 6.3.4.14
   ATP + H2CO3 + Holo-[carboxylase] ⇌ ADP + Carboxybiotin-carboxyl-carrier protein + Phosphate + H+  (cytosol)
   Genes: cdf:CD630_19380

90. Acetyl-Coa Carboxylase (Biotin-Dependent) (rxn34705_c), EC 6.4.1.2
   Acetyl-CoA + Carboxybiotin-carboxyl-carrier protein ⇌ Malonyl-CoA + Holo-[carboxylase]  (cytosol)
   Genes: cdf:CD630_19360 or cdf:CD630_19370

91. B-Ketoacyl Synthetase (Octadecanoate) (rxn10029_c)
   16 NADPH + Acetyl-CoA + 23 H+ + 8 Malonyl-CoA → 7 H2O + 16 NADP + 9 CoA + 8 CO2 + ocdca  (cytosol)

92. fatty acid synthase (n-C8:0), lumped reaction (rxn09420_c)
   6 NADPH + Acetyl-CoA + 8 H+ + 3 Malonyl-CoA → octanoate + 2 H2O + 6 NADP + 4 CoA + 3 CO2  (cytosol)

93. fatty acid synthase (n-C10:0) (rxn09443_c)
   2 NADPH + 3 H+ + Malonyl-CoA + octanoate → H2O + 2 NADP + CoA + CO2 + Decanoate  (cytosol)

94. b-ketoacyl synthetase (n-C14:0) (rxn05744_c)
   12 NADPH + Acetyl-CoA + 17 H+ + 6 Malonyl-CoA → Myristic acid + 5 H2O + 12 NADP + 7 CoA + 6 CO2  (cytosol)

95. b-ketoacyl synthetase (n-C18:1) (rxn10030_c)
   15 NADPH + Acetyl-CoA + 22 H+ + 8 Malonyl-CoA ⇌ octadecenoate + 7 H2O + 15 NADP + 9 CoA + 8 CO2  (cytosol)

96. Fatty acid oxidation (octadecenoate) (rxn10643_c)
   8 H2O + ATP + 8 NAD + 9 CoA + 7 FAD + octadecenoate ⇌ 8 NADH + PPi + AMP + 9 Acetyl-CoA + 9 H+ + 7 FADH2  (cytosol)

97. Cofactor Pool (cofactor_rxn)
   0.005 Mn2+ + 0.005 Na+ + 0.005 Ca2+ + 0.005 K+ + 0.005 BIOT + 0.005 PAN + 0.005 Pyridoxol + 0.005 Folate + 0.005 Nicotinamide + 0.005 ABEE + 0.005 Riboflavin + 0.005 Thiamin + 0.005 Co2+ + 0.005 Mg + 0.005 Fe2+ + 0.005 Cl- + 0.005 Acetyl-CoA + 0.0005 CoA + 0.0005 FAD + 0.005 NAD + 0.005 NADH + 0.005 NADP + 0.005 NADPH + 0.005 ATP + 0.005 ADP + 0.5 Phosphate + 0.005 PPi + 0.005 GTP + 0.005 GDP → Cofactor Pool  (cytosol)

98. 1,2-Dihydroxy-1,2-dihydrophenylacetyl-CoA Hydratase/Isomerase/Ketothiolase complex (rxn12772_c)
   1,2-Dihydroxy-1,2-dihydrophenylacetyl-CoA + 2 H2O + CoA ⇌ Acetyl-CoA + H+ + (3S)-3-Hydroxyadipyl-CoA + H2  (cytosol)

99. B-Ketoacyl Synthetase (Palmitate, N-C16:0) (rxn05291_c)
   14 NADPH + Acetyl-CoA + 20 H+ + 7 Malonyl-CoA → 6 H2O + 14 NADP + 8 CoA + 7 CO2 + Palmitate  (cytosol)

100. RXN-11281 (rxn28181_c)
   neryl cation ⇌ alpha-terpinyl cation + H2  (cytosol)

101. RXN-11289 (rxn28184_c)
   Isopentenyldiphosphate + DMAPP + H2 ⇌ PPi + 4 H+ + neryl diphosphate  (cytosol)

102. RXN-11280 (rxn28180_c)
   neryl diphosphate + 3 H+ ⇌ neryl cation + PPi  (cytosol)

103. Phenylacetyl-CoA oxygenase/reductase (rxn12776_c)
   O2 + Phenylacetyl-CoA + H2 ⇌ 1,2-Dihydroxy-1,2-dihydrophenylacetyl-CoA  (cytosol)

104. RXN-11287 (rxn28183_c)
   alpha-terpinyl cation ⇌ H+ + (-)-beta-Phellandrene  (cytosol)

105. cardiolipin synthase (periplasmic, n-C18:0) (rxn08231_c)
   2 Phosphatidylglycerol dioctadecanoyl ⇌ cardiolipin tetraoctadecanoyl + Glycerol  (cytosol)

106. cardiolipin hydrolase (periplasm, n-C18:0) (rxn08224_c)
   cardiolipin tetraoctadecanoyl + H2O ⇌ 1,2-dioctadecanoyl-sn-glycerol 3-phosphate + Phosphatidylglycerol dioctadecanoyl  (cytosol)

Genes: kst:KSMBR1_2007, oho:Oweho_1258, cdc:CD196_1175, dal:Dalk_2742, txy:Thexy_1257, cdf:CD630_19380, cbol:CGC65_22710, ctyk:CTK_C04630, cpo:COPRO5265_1143, roc:HF520_02550, pek:FFJ24_018405, cdf:CD630_18980, pdc:CDIF630_02416, cdf:CD630_35630, ctyk:CTK_C04620, bacq:DOE78_23035, cno:NT01CX_2157, dtn:DTL3_1149, cdc:CD196_0734, meku:HUW50_01510, bacy:QF06_16205, csq:CSCA_5254, eat:EAT1b_2208, cth:Cthe_0605, mas:Mahau_2804, cdrk:B9W14_18950, cbk:CLL_A3205, ddr:Deide_2p01850, aur:HMPREF9243_1865, micg:GJV80_20440, phx:KGNDJEFE_00736, pdc:CDIF630_03047, carg:RSJ17_10895, pdc:CDIF630_03024, aqt:FN924_06715, cdf:CD630_01060, cdc:CD196_2625, cdc:CD196_1488, dvn:HQ394_03370, cace:CACET_c13400, siw:GH266_22410, azz:DEW08_13305, rpd:RPD_1153, age:AA314_06455, mpz:Marpi_0688, mpli:E1742_00420, hebr:AEBR_0662, mmaz:MmTuc01_3093, clj:CLJU_c28290, mbu:Mbur_2108, wen:wHa_01880, pseg:D3H65_14115, nap:C3L23_05350, afl:Aflv_1936, mev:Metev_1159, mfz:AOB57_012800, aell:AELL_1564, cck:Ccar_23495, mbu:Mbur_1899, emt:CPZ25_011810, orm:HTY61_05640, taf:THA_710, gph:GEMMAAP_03145, tjr:TherJR_1765, mzi:HWN40_06070, gtl:EP073_00665, cpaf:C6V80_04745, cthd:CDO33_10005, csq:CSCA_1944, nap:C3L23_00405, gpa:GPA_18190, mgm:Mmc1_2943, aar:Acear_0873, cdrk:B9W14_01885, pdc:CDIF630_00650, ome:OLMES_3581, ptn:PTRA_a3180, amyt:AMYT_2173, cthd:CDO33_06605, kst:KSMBR1_1896, mpy:Mpsy_3013, jal:BZG29_19220, acp:A2cp1_2397, pht:BLM14_10260, brn:D1F64_13535, ahs:AHALO_0538, gba:J421_2715, ddf:DEFDS_0740, mls:MSLAZ_1145, vbs:EGM51_15505, cdf:CD630_31150, cdc:CD196_2927, pdc:CDIF630_03362, cdf:CD630_31360, cdc:CD196_2731, cdf:CD630_31240, cdf:CD630_30950, cdf:CD630_08180, cdc:CD196_0374, cdf:CD630_01170, pdc:CDIF630_02671, pfu:PF1771, pdc:CDIF630_02672, cdf:CD630_01160, pdc:CDIF630_02670, cdf:CD630_21970, cdf:CD630_21991, cdf:CD630_21980, cdf:CD630_01150, pdc:CDIF630_02431, cdf:CD630_01180, pdc:CDIF630_02669, dwd:DSCW_49790, rpj:N234_36945, cdc:CD196_1330, dat:HRM2_16600, dto:TOL2_C35980, cdf:CD630_08100, mhi:Mhar_2273, bbp:BBPR_1114, cdf:CD630_22310, tsh:Tsac_1655, cdf:CD630_22330, cdf:CD630_22320, prg:RB151_009590, rhj:HZY79_12550, pfla:Pflav_073950, cdf:CD630_16650, cdf:CD630_18250, cdf:CD630_15940, enf:AKI40_0896, ksc:CD178_02739, kna:B0W47_00965, pzu:PHZ_c0552, cko:CKO_00437, enr:H650_10540, vcx:VAA049_1151, now:GBF35_11770, noa:BKM31_32915, pdc:CDIF630_01434, rxy:Rxyl_1354, cdf:CD630_22060, taci:TDSAC_1224, cdc:CD196_2312, carg:RSJ17_11065, aba:Acid345_4728, hhy:Halhy_4875, pdc:CDIF630_01578, fbt:D770_25305, lagg:B0E33_10030, lgo:JCM16774_1759, scp:HMPREF0833_10513, cdf:CD630_19360, cdf:CD630_19370, cdf:CD630_28020, psf:PSE_3210, cdf:CD630_07280, rhb:NY08_5174, mmob:F6R98_20975, cdf:CD630_15820, cdf:CD630_34280, cdf:CD630_34270, mfs:MFS40622_0928, hpaz:K756_11830, cdf:CD630_15340, toc:Toce_0214, cdf:CD630_15660, cdf:CD630_01300, cdc:CD196_2555, pbor:BSF38_00473, pdc:CDIF630_02610, rtr:RTCIAT899_CH00165, mro:MROS_1678, cdc:CD196_1084, ols:Olsu_1422, cdf:CD630_00390, cdc:CD196_0040, cdf:CD630_07230, cdf:CD630_08330, lln:LLNZ_06455, mbas:ALGA_0699, cdf:CD630_27710, micb:MicB006_2476, cdc:CD196_1726, rsa:RSal33209_0845